draft (petemeng/metagenomics-best-practices): Tyrosine, Tryptophan, and Phenylalanine Metabolism
Organism: an organism or community that the file does not name
19 reactions and 22 genes.
The model file names no subsystems; reactions are grouped by the subsystem or pathway that their identifiers have in BiGG, VMH, KEGG or MetaCyc, so a group may be only a fragment of its pathway.

- D-Erythrose 4-phosphate + H2O + Phosphoenolpyruvate → 2-Dehydro-3-deoxy-D-arabino-heptonate 7-phosphate + Phosphate in the cytosol. 3-deoxy-D-arabino-heptulosonate 7-phosphate synthetase (EC 2.5.1.54), encoded by SGB_006__k141_14926_3 or SGB_006__k141_47997_11 or SGB_006__k141_55916_5.
- 2-Dehydro-3-deoxy-D-arabino-heptonate 7-phosphate → 3-Dehydroquinate + Phosphate in the cytosol. 3-dehydroquinate synthase (EC 4.2.3.4), encoded by SGB_006__k141_21734_2.
- 3-Dehydroquinate → 3-Dehydroshikimate + H2O in the cytosol. 3-dehydroquinate dehydratase, irreversible (EC 4.2.1.10), encoded by SGB_006__k141_44093_3 or SGB_006__k141_9172_1.
- 3-Dehydroshikimate + H+ + NADPH ⇌ NADP+ + Shikimate in the cytosol. Shikimate dehydrogenase (EC 1.1.1.25, 1.1.1.282), encoded by SGB_006__k141_14768_8.
- ATP + Shikimate → ADP + H+ + Shikimate 5-phosphate in the cytosol. Shikimate kinase (EC 2.7.1.71), encoded by SGB_006__k141_21734_3.
- Phosphoenolpyruvate + Shikimate 5-phosphate ⇌ 5-O-(1-Carboxyvinyl)-3-phosphoshikimate + Phosphate in the cytosol. 3-phosphoshikimate 1-carboxyvinyltransferase (EC 2.5.1.19), encoded by SGB_006__k141_20900_15.
- 5-O-(1-Carboxyvinyl)-3-phosphoshikimate → Chorismate + Phosphate in the cytosol. Chorismate synthase (EC 4.2.3.5), encoded by SGB_006__k141_26089_6.
- Chorismate + L-Glutamine → Anthranilate + L-Glutamate + H+ + Pyruvate in the cytosol. Anthranilate synthase (EC 4.1.3.27), encoded by SGB_006__k141_7426_1 or (SGB_006__k141_17_2 and SGB_006__k141_6062_2).
- Anthranilate + 5-Phospho-alpha-D-ribose 1-diphosphate → Diphosphate + N-(5-Phospho-D-ribosyl)anthranilate in the cytosol. Anthranilate phosphoribosyltransferase (EC 2.4.2.18), encoded by SGB_006__k141_44956_17 or SGB_006__k141_6062_2.
- N-(5-Phospho-D-ribosyl)anthranilate → 1-(2-Carboxyphenylamino)-1-deoxy-D-ribulose 5-phosphate in the cytosol. Phosphoribosylanthranilate isomerase (irreversible) (EC 5.3.1.24), encoded by SGB_006__k141_6062_1.
- 1-(2-Carboxyphenylamino)-1-deoxy-D-ribulose 5-phosphate + H+ → C'-(3-Indolyl)-glycerol 3-phosphate + CO2 + H2O in the cytosol. Indole-3-glycerol-phosphate synthase (EC 4.1.1.48), encoded by SGB_006__k141_6062_1.
- C'-(3-Indolyl)-glycerol 3-phosphate + L-Serine → Glyceraldehyde 3-phosphate + H2O + L-Tryptophan in the cytosol. Tryptophan synthase (indoleglycerol phosphate) (EC 4.2.1.20), encoded by SGB_006__k141_26425_1 or (SGB_006__k141_26425_2 and SGB_006__k141_43515_2).
- C'-(3-Indolyl)-glycerol 3-phosphate → Glyceraldehyde 3-phosphate + Indole in the cytosol. Tryptophan synthase (indoleglycerol phosphate) (EC 4.1.2.8, 4.2.1.20), encoded by SGB_006__k141_26425_1 or (SGB_006__k141_26425_2 and SGB_006__k141_43515_2).
- Indole + L-Serine → H2O + L-Tryptophan in the cytosol. Tryptophan synthase (indole) (EC 4.2.1.122, 4.2.1.20), encoded by SGB_006__k141_26425_1 or (SGB_006__k141_26425_2 and SGB_006__k141_43515_2).
- 2-Oxoglutarate + L-Phenylalanine ⇌ L-Glutamate + Phenylpyruvate in the cytosol. Phenylalanine transaminase (EC 2.6.1.1, 2.6.1.5, 2.6.1.57, 2.6.1.9), encoded by SGB_006__k141_54292_2.
- 2-Oxoglutarate + L-Tyrosine ⇌ 3-(4-Hydroxyphenyl)pyruvate + L-Glutamate in the cytosol. Tyrosine transaminase (EC 2.6.1.1, 2.6.1.5, 2.6.1.57, 2.6.1.9), encoded by SGB_006__k141_54292_2.
- Chorismate → Prephenate in the cytosol. Chorismate mutase (EC 5.4.99.5), encoded by SGB_006__k141_15128_3 or SGB_006__k141_47997_12 or SGB_006__k141_51967_2.
- NAD+ + Prephenate → 3-(4-Hydroxyphenyl)pyruvate + CO2 + NADH in the cytosol. Prephenate dehydrogenase (EC 1.3.1.12), encoded by SGB_006__k141_47997_12.
- H+ + Prephenate → CO2 + H2O + Phenylpyruvate in the cytosol. Prephenate dehydratase (EC 4.2.1.51, 4.2.1.91), encoded by SGB_006__k141_15128_3.

Genes: SGB_006__k141_44956_17, SGB_006__k141_6062_2, SGB_006__k141_7426_1, SGB_006__k141_17_2, SGB_006__k141_15128_3, SGB_006__k141_47997_12, SGB_006__k141_51967_2, SGB_006__k141_26089_6, SGB_006__k141_14926_3, SGB_006__k141_47997_11, SGB_006__k141_55916_5, SGB_006__k141_21734_2, SGB_006__k141_44093_3, SGB_006__k141_9172_1, SGB_006__k141_6062_1, SGB_006__k141_54292_2, SGB_006__k141_20900_15, SGB_006__k141_14768_8, SGB_006__k141_21734_3, SGB_006__k141_26425_1, SGB_006__k141_26425_2, SGB_006__k141_43515_2